One subsystem of Path2Models BMID000000141210, a genome-scale metabolic model of Fibrobacter succinogenes (strain ATCC 19169 / S85): 2 reactions and 4 genes.
The model assigns no subsystems; reactions are grouped by the KEGG pathway of their KEGG reaction, so a group may be only a fragment of its pathway. Arrows are two-way because the pipeline did not curate directions.

- 2-oxoglutarate + L-tyrosine zwitterion <=> 3-(4-hydroxyphenyl)pyruvate + L-glutamate in the intracellular. L-tyrosine:2-oxoglutarate aminotransferase (EC 2.6.1.1, 2.6.1.5, 2.6.1.57, 2.6.1.9), encoded by Fisuc_0116 or Fisuc_2279 or Fisuc_2564.
- prephenate + NAD(+) <=> NADH(2-) + CO(2) + 3-(4-hydroxyphenyl)pyruvate in the intracellular. Prephenate:NAD+ oxidoreductase(decarboxylating) (EC 1.3.1.12, 1.3.1.43, 1.3.1.52), encoded by Fisuc_2559.

Genes: Fisuc_0116, Fisuc_2279, Fisuc_2564, Fisuc_2559

Subsystem: Novobiocin biosynthesis